Fatty acid synthesis in an organism or community that the file does not name
Subsystem of Tepidimicrobiaceae_MAG_06_testmultiplegenomes (TheMEMOLab/SalmonMicrobialGenomeAtlas_SMGA), a genome-scale metabolic model of an organism or community that the file does not name. It holds 65 reactions and 8 genes.

1. 10-methyl-3-hydroxy-dodecanoyl-ACP hydro-lyase
   10-methyl-3-hydroxy-dodecanoyl-ACP → 10-methyl-trans-dodec-2-enoyl-ACP + Water  (cytosol)
   Genes: Tepidimicrobiaceae_MAG_06__testmultiplegenomes.RAST.CDS.2059

2. 11-methyl-3-hydroxy-dodecanoyl-ACP hydro-lyase
   11-methyl-3-hydroxy-dodecanoyl-ACP → 11-methyl-trans-dodec-2-enoyl-ACP + Water  (cytosol)
   Genes: Tepidimicrobiaceae_MAG_06__testmultiplegenomes.RAST.CDS.2059

3. 3-hydroxyacyl-[acyl-carrier-protein] dehydratase (n-C12:1), EC 4.2.1.61
   (R)-3-hydroxy-cis-dodec-5-enoyl-[acyl-carrier protein] → Water + trans-3-cis-5-dodecenoyl-[acyl-carrier protein]  (cytosol)
   Genes: Tepidimicrobiaceae_MAG_06__testmultiplegenomes.RAST.CDS.2059

4. 3-hydroxyacyl-[acyl-carrier-protein] dehydratase (n-C14:1), EC 4.2.1.61
   (R)-3-hydroxy-cis-myristol-7-eoyl-[acyl-carrier protein] → Water + trans-3-cis-7-myristoleoyl-[acyl-carrier protein]  (cytosol)
   Genes: Tepidimicrobiaceae_MAG_06__testmultiplegenomes.RAST.CDS.2059

5. 14-methyl-3-hydroxy-hexa-decanoyl-ACP hydro-lyase
   14-methyl-3-hydroxy-hexa-decanoyl-ACP → 14-methyl-trans-hexa-dec-2-enoyl-ACP + Water  (cytosol)
   Genes: Tepidimicrobiaceae_MAG_06__testmultiplegenomes.RAST.CDS.2059

6. 15-methyl-3-hydroxy-hexa-decanoyl-ACP hydro-lyase
   15-methyl-3-hydroxy-hexa-decanoyl-ACP → 15-methyl-trans-hexa-dec-2-enoyl-ACP + Water  (cytosol)
   Genes: Tepidimicrobiaceae_MAG_06__testmultiplegenomes.RAST.CDS.2059

7. 4-methyl-3-hydroxy-hexanoyl-ACP hydro-lyase
   4-methyl-3-hydroxy-hexanoyl-ACP → 4-methyl-trans-hex-2-enoyl-ACP + Water  (cytosol)
   Genes: Tepidimicrobiaceae_MAG_06__testmultiplegenomes.RAST.CDS.2059

8. 5-methyl-3-hydroxy-hexanoyl-ACP hydro-lyase
   5-methyl-3-hydroxy-hexanoyl-ACP → 5-methyl-trans-hex-2-enoyl-ACP + Water  (cytosol)
   Genes: Tepidimicrobiaceae_MAG_06__testmultiplegenomes.RAST.CDS.2059

9. 7-methyl-3-hydroxy-octanoyl-ACP hydro-lyase
   7-methyl-3-hydroxy-octanoyl-ACP → 7-methyl-trans-oct-2-enoyl-ACP + Water  (cytosol)
   Genes: Tepidimicrobiaceae_MAG_06__testmultiplegenomes.RAST.CDS.2059

10. enoyl-[acyl-carrier-protein] reductase (NADH) (n-C14:0), EC 2.3.1.-
   proton + Nicotinamide adenine dinucleotide - reduced + trans-Tetradec-2-enoyl-[acyl-carrier protein] → Myristoyl-ACP (n-C14:0ACP) + Nicotinamide adenine dinucleotide  (cytosol)
   Genes: Tepidimicrobiaceae_MAG_06__testmultiplegenomes.RAST.CDS.2057

11. 3-oxoacyl-[acyl-carrier-protein] synthase (n-C16:0), EC 2.3.1.86
   proton + Malonyl-[acyl-carrier protein] + Myristoyl-ACP (n-C14:0ACP) → 3-Oxohexadecanoyl-[acyl-carrier protein] + acyl carrier protein + Carbon dioxide  (cytosol)
   Genes: Tepidimicrobiaceae_MAG_06__testmultiplegenomes.RAST.CDS.1340

12. 3-oxoacyl-[acyl-carrier-protein] reductase (n-C16:0), EC 1.1.1.100, 2.3.1.-, 2.3.1.85
   3-Oxohexadecanoyl-[acyl-carrier protein] + proton + Nicotinamide adenine dinucleotide phosphate - reduced ⇌ R-3-hydroxypalmitoyl-[acyl-carrier protein] + Nicotinamide adenine dinucleotide phosphate  (cytosol)
   Genes: Tepidimicrobiaceae_MAG_06__testmultiplegenomes.RAST.CDS.1342

13. 3-hydroxyacyl-[acyl-carrier-protein] dehydratase (n-C16:0), EC 2.3.1.-, 2.3.1.85, 2.3.1.86
   R-3-hydroxypalmitoyl-[acyl-carrier protein] → Water + trans-Hexadec-2-enoyl-[acyl-carrier protein]  (cytosol)
   Genes: Tepidimicrobiaceae_MAG_06__testmultiplegenomes.RAST.CDS.2059

14. enoyl-[acyl-carrier-protein] reductase (NADH) (n-C16:0), EC 1.3.1.9
   proton + Nicotinamide adenine dinucleotide - reduced + trans-Hexadec-2-enoyl-[acyl-carrier protein] → Nicotinamide adenine dinucleotide + Palmitoyl-ACP (n-C16:0ACP)  (cytosol)
   Genes: Tepidimicrobiaceae_MAG_06__testmultiplegenomes.RAST.CDS.2057

15. 3-oxoacyl-[acyl-carrier-protein] synthase (n-C18:0), EC 2.3.1.41
   proton + Malonyl-[acyl-carrier protein] + Palmitoyl-ACP (n-C16:0ACP) → 3-Oxooctadecanoyl-[acyl-carrier protein] + acyl carrier protein + Carbon dioxide  (cytosol)
   Genes: Tepidimicrobiaceae_MAG_06__testmultiplegenomes.RAST.CDS.1340

16. 3-oxoacyl-[acyl-carrier-protein] reductase (n-C18:0), EC 1.1.1.100
   3-Oxooctadecanoyl-[acyl-carrier protein] + proton + Nicotinamide adenine dinucleotide phosphate - reduced ⇌ (R)-3-Hydroxyoctadecanoyl-[acyl-carrier protein] + Nicotinamide adenine dinucleotide phosphate  (cytosol)
   Genes: Tepidimicrobiaceae_MAG_06__testmultiplegenomes.RAST.CDS.1342

17. 3-hydroxyacyl-[acyl-carrier-protein] dehydratase (n-C18:0), EC 2.3.1.-, 4.2.1.-, 4.2.1.61
   (R)-3-Hydroxyoctadecanoyl-[acyl-carrier protein] → Water + trans-octadec-2-enoyl-[acyl-carrier protein]  (cytosol)
   Genes: Tepidimicrobiaceae_MAG_06__testmultiplegenomes.RAST.CDS.2059

18. enoyl-[acyl-carrier-protein] reductase (NADH) (n-C18:0), EC 1.3.1.9
   proton + Nicotinamide adenine dinucleotide - reduced + trans-octadec-2-enoyl-[acyl-carrier protein] → Nicotinamide adenine dinucleotide + Octadecanoyl-ACP (n-C18:0ACP)  (cytosol)
   Genes: Tepidimicrobiaceae_MAG_06__testmultiplegenomes.RAST.CDS.2057

19. acyl-[acyl-carrier-protein] synthetase  (n-C14:1), EC 6.2.1.20
   acyl carrier protein + ATP + tetradecenoate (n-C14:1) → AMP + Diphosphate + cis-tetradec-7-enoyl-[acyl-carrier protein] (n-C14:1)  (cytosol)
   Genes: Tepidimicrobiaceae_MAG_06__testmultiplegenomes.RAST.CDS.1341 or Tepidimicrobiaceae_MAG_06__testmultiplegenomes.RAST.CDS.250

20. acyl-[acyl-carrier-protein] synthetase  (n-C16:1)
   acyl carrier protein + ATP + Hexadecenoate (n-C16:1) → AMP + cis-hexadec-9-enoyl-[acyl-carrier protein] (n-C16:1) + Diphosphate  (cytosol)
   Genes: Tepidimicrobiaceae_MAG_06__testmultiplegenomes.RAST.CDS.250 or Tepidimicrobiaceae_MAG_06__testmultiplegenomes.RAST.CDS.1341

21. acyl-[acyl-carrier-protein] synthetase  (n-C12:0), EC 6.2.1.
   acyl carrier protein + ATP + laurate → AMP + Dodecanoyl-ACP (n-C12:0ACP) + Diphosphate  (cytosol)
   Genes: Tepidimicrobiaceae_MAG_06__testmultiplegenomes.RAST.CDS.250 or Tepidimicrobiaceae_MAG_06__testmultiplegenomes.RAST.CDS.1341

22. 3-oxoacyl-[acyl-carrier-protein] synthase (n-C14:0), EC 2.3.1.86
   Dodecanoyl-ACP (n-C12:0ACP) + proton + Malonyl-[acyl-carrier protein] → 3-Oxotetradecanoyl-[acyl-carrier protein] + acyl carrier protein + Carbon dioxide  (cytosol)
   Genes: Tepidimicrobiaceae_MAG_06__testmultiplegenomes.RAST.CDS.1340

23. 3-oxoacyl-[acyl-carrier-protein] reductase (n-C14:0), EC 1.1.1.100, 2.3.1.-, 2.3.1.85
   3-Oxotetradecanoyl-[acyl-carrier protein] + proton + Nicotinamide adenine dinucleotide phosphate - reduced ⇌ (R)-3-Hydroxytetradecanoyl-[acyl-carrier protein] + Nicotinamide adenine dinucleotide phosphate  (cytosol)
   Genes: Tepidimicrobiaceae_MAG_06__testmultiplegenomes.RAST.CDS.1342

24. acyl-[acyl-carrier-protein] synthetase  (n-C10:0), EC 6.2.1.20
   acyl carrier protein + ATP + Decanoate (n-C10:0) → AMP + Decanoyl-ACP (n-C10:0ACP) + Diphosphate  (cytosol)
   Genes: Tepidimicrobiaceae_MAG_06__testmultiplegenomes.RAST.CDS.250 or Tepidimicrobiaceae_MAG_06__testmultiplegenomes.RAST.CDS.1341

25. 3-oxoacyl-[acyl-carrier-protein] synthase (n-C12:0), EC 2.3.1.86
   Decanoyl-ACP (n-C10:0ACP) + proton + Malonyl-[acyl-carrier protein] → 3-Oxododecanoyl-[acyl-carrier protein] + acyl carrier protein + Carbon dioxide  (cytosol)
   Genes: Tepidimicrobiaceae_MAG_06__testmultiplegenomes.RAST.CDS.1340

26. 3-oxoacyl-[acyl-carrier-protein] reductase (n-C12:0), EC 1.1.1.100, 2.3.1.-, 2.3.1.85
   3-Oxododecanoyl-[acyl-carrier protein] + proton + Nicotinamide adenine dinucleotide phosphate - reduced ⇌ (R)-3-Hydroxydodecanoyl-[acyl-carrier protein] + Nicotinamide adenine dinucleotide phosphate  (cytosol)
   Genes: Tepidimicrobiaceae_MAG_06__testmultiplegenomes.RAST.CDS.1342

27. 3-hydroxyacyl-[acyl-carrier-protein] dehydratase (n-C12:0), EC 2.3.1.-, 2.3.1.85, 2.3.1.86
   (R)-3-Hydroxydodecanoyl-[acyl-carrier protein] → Water + trans-Dodec-2-enoyl-[acyl-carrier protein]  (cytosol)
   Genes: Tepidimicrobiaceae_MAG_06__testmultiplegenomes.RAST.CDS.2059

28. enoyl-[acyl-carrier-protein] reductase (NADH) (n-C12:0), EC 2.3.1.-
   proton + Nicotinamide adenine dinucleotide - reduced + trans-Dodec-2-enoyl-[acyl-carrier protein] → Dodecanoyl-ACP (n-C12:0ACP) + Nicotinamide adenine dinucleotide  (cytosol)
   Genes: Tepidimicrobiaceae_MAG_06__testmultiplegenomes.RAST.CDS.2057

29. 3-hydroxyacyl-CoA dehydratase (3-hydroxyisobutyryl-CoA), EC 4.2.1.17
   2-Methylprop-2-enoyl-CoA + Water → (S)-3-Hydroxyisobutyryl-CoA  (cytosol)
   Genes: Tepidimicrobiaceae_MAG_06__testmultiplegenomes.RAST.CDS.1164

30. 3-hydroxyacyl-CoA dehydratase (3-hydroxyhexanoyl-CoA), EC 4.2.1.17, 4.2.1.74
   (S)-3-Hydroxyhexanoyl-CoA ⇌ Water + trans-Hex-2-enoyl-CoA  (cytosol)
   Genes: Tepidimicrobiaceae_MAG_06__testmultiplegenomes.RAST.CDS.1164

31. 3-hydroxyacyl-CoA dehydratase (3-hydroxyoctanoyl-CoA), EC 4.2.1.17, 4.2.1.74
   (S)-3-Hydroxyoctanoyl-CoA ⇌ Water + trans-Oct-2-enoyl-CoA  (cytosol)
   Genes: Tepidimicrobiaceae_MAG_06__testmultiplegenomes.RAST.CDS.1164

32. 3-hydroxyacyl-CoA dehydratase (3-hydroxydecanoyl-CoA), EC 4.2.1.17, 4.2.1.74
   (S)-3-Hydroxydecanoyl-CoA ⇌ trans-Dec-2-enoyl-CoA + Water  (cytosol)
   Genes: Tepidimicrobiaceae_MAG_06__testmultiplegenomes.RAST.CDS.1164

33. 3-hydroxyacyl-CoA dehydratase (3-hydroxydodecanoyl-CoA), EC 4.2.1.17, 4.2.1.74
   (S)-3-Hydroxydodecanoyl-CoA ⇌ trans-Dodec-2-enoyl-CoA + Water  (cytosol)
   Genes: Tepidimicrobiaceae_MAG_06__testmultiplegenomes.RAST.CDS.1164

34. 3-hydroxyacyl-CoA dehydratase (3-hydroxytetradecanoyl-CoA), EC 4.2.1.17, 4.2.1.74
   (S)-3-Hydroxytetradecanoyl-CoA ⇌ Water + trans-Tetradec-2-enoyl-CoA  (cytosol)
   Genes: Tepidimicrobiaceae_MAG_06__testmultiplegenomes.RAST.CDS.1164

35. 3-hydroxyacyl-CoA dehydratase (3-hydroxyhexadecanoyl-CoA), EC 4.2.1.17, 4.2.1.74
   (S)-3-Hydroxyhexadecanoyl-CoA ⇌ Water + trans-Hexadec-2-enoyl-CoA  (cytosol)
   Genes: Tepidimicrobiaceae_MAG_06__testmultiplegenomes.RAST.CDS.1164

36. 2-Methylprop-2-enoyl-CoA (2-Methylbut-2-enoyl-CoA)
   2-methylcrotonoyl-CoA(4-) + Water ⇌ (2S,3S)-3-hydroxy-2-methylbutanoyl-CoA(4-)  (cytosol)
   Genes: Tepidimicrobiaceae_MAG_06__testmultiplegenomes.RAST.CDS.1164

37. Fatty-Acid- Coenzyme A Ligase (Tetradecanoate)
   ATP + Coenzyme A + tetradecanoate (n-C14:0) → AMP + Diphosphate + Tetradecanoyl-CoA (n-C14:0CoA)  (cytosol)
   Genes: Tepidimicrobiaceae_MAG_06__testmultiplegenomes.RAST.CDS.1166

38. C160 Fatty Acid Activation
   ATP + Coenzyme A + Hexadecanoate (n-C16:0) → AMP + Palmitoyl-CoA (n-C16:0CoA) + Diphosphate  (cytosol)
   Genes: Tepidimicrobiaceae_MAG_06__testmultiplegenomes.RAST.CDS.1166

39. Fatty-Acid- Coenzyme A Ligase (Hexadecenoate)
   ATP + Coenzyme A + Hexadecenoate (n-C16:1) ⇌ AMP + Hexadecenoyl-CoA (n-C16:1CoA) + Diphosphate  (cytosol)
   Genes: Tepidimicrobiaceae_MAG_06__testmultiplegenomes.RAST.CDS.1166

40. C180 Fatty Acid Activation
   ATP + Coenzyme A + octadecanoate (n-C18:0) → AMP + Diphosphate + Stearoyl-CoA (n-C18:0CoA)  (cytosol)
   Genes: Tepidimicrobiaceae_MAG_06__testmultiplegenomes.RAST.CDS.1166

41. C181 Fatty Acid Activation
   ATP + Coenzyme A + octadecenoate (n-C18:1) → AMP + Octadecenoyl-CoA (n-C18:1CoA) + Diphosphate  (cytosol)
   Genes: Tepidimicrobiaceae_MAG_06__testmultiplegenomes.RAST.CDS.1166

42. fatty-acid--CoA ligase (ANTEISO15)
   ATP + Coenzyme A + Fatty acid (Anteiso-C15:0) ⇌ fa4coa,Anteiso-C15:0 CoA Anteisopentadecanoyl-CoA + AMP + Diphosphate  (cytosol)
   Genes: Tepidimicrobiaceae_MAG_06__testmultiplegenomes.RAST.CDS.1166

43. fatty-acid--CoA ligase (ANTEISO17)
   ATP + Coenzyme A + Fatty acid (Anteiso-C17:0) ⇌ fa12coa,Anteiso-C17:0 CoA Anteisoheptadecanoyl-CoA + AMP + Diphosphate  (cytosol)
   Genes: Tepidimicrobiaceae_MAG_06__testmultiplegenomes.RAST.CDS.1166

44. fatty-acid--CoA ligase (ISO14)
   ATP + Coenzyme A + Fatty acid (Iso-C14:0) ⇌ AMP + fa1coa,Iso-C14:0 CoA Isotetradecanoyl-CoA + Diphosphate  (cytosol)
   Genes: Tepidimicrobiaceae_MAG_06__testmultiplegenomes.RAST.CDS.1166

45. fatty-acid--CoA ligase (ISO15)
   ATP + Coenzyme A + Fatty acid (Iso-C15:0) ⇌ AMP + fa3coa,Iso-C15:0 CoA Isopentadecanoyl-CoA + Diphosphate  (cytosol)
   Genes: Tepidimicrobiaceae_MAG_06__testmultiplegenomes.RAST.CDS.1166

46. fatty-acid--CoA ligase (ISO16)
   ATP + Coenzyme A + Fatty acid (iso-C16:0) ⇌ AMP + fa6coa,Iso-C16:0 CoA Isohexadecanoyl-CoA + Diphosphate  (cytosol)
   Genes: Tepidimicrobiaceae_MAG_06__testmultiplegenomes.RAST.CDS.1166

47. fatty-acid--CoA ligase (ISO17)
   ATP + Coenzyme A + Fatty acid (Iso-C17:0) ⇌ AMP + fa11coa, Iso-C17:0 CoA Isoheptadecanoyl-CoA + Diphosphate  (cytosol)
   Genes: Tepidimicrobiaceae_MAG_06__testmultiplegenomes.RAST.CDS.1166

48. 3-hydroxyacyl-CoA dehydrogenase (acetoacetyl-CoA), EC 1.1.1.35
   Acetoacetyl-CoA + proton + Nicotinamide adenine dinucleotide - reduced ⇌ (S)-3-hydroxybutanoyl-CoA(4-) + Nicotinamide adenine dinucleotide  (cytosol)
   Genes: Tepidimicrobiaceae_MAG_06__testmultiplegenomes.RAST.CDS.1164

49. 3-hydroxyacyl-CoA dehydratase (3-hydroxybutanoyl-CoA), EC 4.2.1.150, 4.2.1.17, 4.2.1.55
   (S)-3-hydroxybutanoyl-CoA(4-) ⇌ crotonoyl-CoA(4-) + Water  (cytosol)
   Genes: Tepidimicrobiaceae_MAG_06__testmultiplegenomes.RAST.CDS.1164

50. beta-ketoacyl-ACP synthase, EC 2.3.1.-, 2.3.1.179, 2.3.1.180
   Acetyl-ACP + proton + Malonyl-[acyl-carrier protein] → acyl carrier protein + Acetoacetyl-ACP + Carbon dioxide  (cytosol)
   Genes: Tepidimicrobiaceae_MAG_06__testmultiplegenomes.RAST.CDS.1340

51. 3-oxoacyl-[acyl-carrier-protein] reductase (n-C4:0), EC 1.1.1.100
   Acetoacetyl-ACP + proton + Nicotinamide adenine dinucleotide phosphate - reduced ⇌ (3R)-3-Hydroxyacyl-[acyl-carrier protein] + Nicotinamide adenine dinucleotide phosphate  (cytosol)
   Genes: Tepidimicrobiaceae_MAG_06__testmultiplegenomes.RAST.CDS.1342

52. 3-hydroxyacyl-[acyl-carrier-protein] dehydratase (n-C4:0), EC 4.2.1.58
   (3R)-3-Hydroxyacyl-[acyl-carrier protein] → But-2-enoyl-[acyl-carrier protein] + Water  (cytosol)
   Genes: Tepidimicrobiaceae_MAG_06__testmultiplegenomes.RAST.CDS.2059

53. enoyl-[acyl-carrier-protein] reductase (NADH) (n-C4:0), EC 2.3.1.-
   But-2-enoyl-[acyl-carrier protein] + proton + Nicotinamide adenine dinucleotide - reduced → Butyryl-ACP (n-C4:0ACP) + Nicotinamide adenine dinucleotide  (cytosol)
   Genes: Tepidimicrobiaceae_MAG_06__testmultiplegenomes.RAST.CDS.2057

54. 3-oxoacyl-[acyl-carrier-protein] synthase (n-C6:0), EC 2.3.1.86
   Butyryl-ACP (n-C4:0ACP) + proton + Malonyl-[acyl-carrier protein] → 3-Oxohexanoyl-[acyl-carrier protein] + acyl carrier protein + Carbon dioxide  (cytosol)
   Genes: Tepidimicrobiaceae_MAG_06__testmultiplegenomes.RAST.CDS.1340

55. 3-oxoacyl-[acyl-carrier-protein] reductase (n-C6:0), EC 1.1.1.100, 2.3.1.-, 2.3.1.85
   3-Oxohexanoyl-[acyl-carrier protein] + proton + Nicotinamide adenine dinucleotide phosphate - reduced ⇌ (R)-3-Hydroxyhexanoyl-[acyl-carrier protein] + Nicotinamide adenine dinucleotide phosphate  (cytosol)
   Genes: Tepidimicrobiaceae_MAG_06__testmultiplegenomes.RAST.CDS.1342

56. 3-hydroxyacyl-[acyl-carrier-protein] dehydratase (n-C6:0), EC 2.3.1.-, 2.3.1.85, 2.3.1.86
   (R)-3-Hydroxyhexanoyl-[acyl-carrier protein] → Water + trans-Hex-2-enoyl-[acyl-carrier protein]  (cytosol)
   Genes: Tepidimicrobiaceae_MAG_06__testmultiplegenomes.RAST.CDS.2059

57. enoyl-[acyl-carrier-protein] reductase (NADH) (n-C6:0), EC 2.3.1.-
   proton + Nicotinamide adenine dinucleotide - reduced + trans-Hex-2-enoyl-[acyl-carrier protein] → Hexanoyl-ACP (n-C6:0ACP) + Nicotinamide adenine dinucleotide  (cytosol)
   Genes: Tepidimicrobiaceae_MAG_06__testmultiplegenomes.RAST.CDS.2057

58. 3-oxoacyl-[acyl-carrier-protein] synthase (n-C8:0), EC 2.3.1.86
   proton + Hexanoyl-ACP (n-C6:0ACP) + Malonyl-[acyl-carrier protein] → 3-Oxooctanoyl-[acyl-carrier protein] + acyl carrier protein + Carbon dioxide  (cytosol)
   Genes: Tepidimicrobiaceae_MAG_06__testmultiplegenomes.RAST.CDS.1340

59. 3-oxoacyl-[acyl-carrier-protein] reductase (n-C8:0), EC 1.1.1.100, 2.3.1.-, 2.3.1.85
   3-Oxooctanoyl-[acyl-carrier protein] + proton + Nicotinamide adenine dinucleotide phosphate - reduced ⇌ (R)-3-Hydroxyoctanoyl-[acyl-carrier protein] + Nicotinamide adenine dinucleotide phosphate  (cytosol)
   Genes: Tepidimicrobiaceae_MAG_06__testmultiplegenomes.RAST.CDS.1342

60. 3-hydroxyacyl-[acyl-carrier-protein] dehydratase (n-C8:0), EC 2.3.1.-, 2.3.1.85, 2.3.1.86
   (R)-3-Hydroxyoctanoyl-[acyl-carrier protein] → Water + trans-Oct-2-enoyl-[acyl-carrier protein]  (cytosol)
   Genes: Tepidimicrobiaceae_MAG_06__testmultiplegenomes.RAST.CDS.2059

61. enoyl-[acyl-carrier-protein] reductase (NADH) (n-C8:0), EC 2.3.1.-
   proton + Nicotinamide adenine dinucleotide - reduced + trans-Oct-2-enoyl-[acyl-carrier protein] → Nicotinamide adenine dinucleotide + Octanoyl-ACP (n-C8:0ACP)  (cytosol)
   Genes: Tepidimicrobiaceae_MAG_06__testmultiplegenomes.RAST.CDS.2057

62. 3-oxoacyl-[acyl-carrier-protein] synthase (n-C10:0), EC 2.3.1.86
   proton + Malonyl-[acyl-carrier protein] + Octanoyl-ACP (n-C8:0ACP) → 3-Oxodecanoyl-[acyl-carrier protein] + acyl carrier protein + Carbon dioxide  (cytosol)
   Genes: Tepidimicrobiaceae_MAG_06__testmultiplegenomes.RAST.CDS.1340

63. 3-oxoacyl-[acyl-carrier-protein] reductase (n-C10:0), EC 1.1.1.100, 2.3.1.-, 2.3.1.85
   3-Oxodecanoyl-[acyl-carrier protein] + proton + Nicotinamide adenine dinucleotide phosphate - reduced ⇌ (R)-3-Hydroxydecanoyl-[acyl-carrier protein] + Nicotinamide adenine dinucleotide phosphate  (cytosol)
   Genes: Tepidimicrobiaceae_MAG_06__testmultiplegenomes.RAST.CDS.1342

64. 3-hydroxyacyl-[acyl-carrier-protein] dehydratase (n-C10:0), EC 2.3.1.-, 2.3.1.85, 2.3.1.86
   (R)-3-Hydroxydecanoyl-[acyl-carrier protein] → Water + trans-Dec-2-enoyl-[acyl-carrier protein]  (cytosol)

65. enoyl-[acyl-carrier-protein] reductase (NADH) (n-C10:0), EC 2.3.1.-
   proton + Nicotinamide adenine dinucleotide - reduced + trans-Dec-2-enoyl-[acyl-carrier protein] → Decanoyl-ACP (n-C10:0ACP) + Nicotinamide adenine dinucleotide  (cytosol)
   Genes: Tepidimicrobiaceae_MAG_06__testmultiplegenomes.RAST.CDS.2057